Cardiolipin Biosynthesis CL(a-13:0/i-20:0/i-24:0/i-13:0) (SMP0048145, PW049051)

Organism: Homo sapiens
Category: Disease

Description
Cardiolipin (CL) is an important component of the inner mitochondrial membrane where it constitutes about 20% of the total lipid composition. It is essential for the optimal function of numerous enzymes that are involved in mitochondrial energy metabolism. (Wikipedia) Cardiolipin biosynthesis occurs mainly in the mitochondria, but there also exists an alternative synthesis route for CDP-diacylglycerol that takes place in the endoplasmic reticulum. This second route may supplement this pathway. All membrane-localized enzymes are coloured dark green in the image. First, dihydroxyacetone phosphate (or glycerone phosphate) from glycolysis is used by the cytosolic enzyme glycerol-3-phosphate dehydrogenase [NAD(+)] to synthesize sn-glycerol 3-phosphate. Second, the mitochondrial outer membrane enzyme glycerol-3-phosphate acyltransferase esterifies an acyl-group to the sn-1 position of sn-glycerol 3-phosphate to form 1-acyl-sn-glycerol 3-phosphate (lysophosphatidic acid or LPA). Third, the enzyme 1-acyl-sn-glycerol-3-phosphate acyltransferase converts LPA into phosphatidic acid (PA or 1,2-diacyl-sn-glycerol 3-phosphate) by esterifying an acyl-group to the sn-2 position of the glycerol backbone. PA is then transferred to the inner mitochondrial membrane to continue cardiolipin synthesis. Fourth, magnesium-dependent phosphatidate cytidylyltransferase catalyzes the conversion of PA into CDP-diacylglycerol. Fifth, CDP-diacylglycerol--glycerol-3-phosphate 3-phosphatidyltransferase synthesizes phosphatidylglycerophosphate (PGP). Sixth, phosphatidylglycerophosphatase and protein-tyrosine phosphatase dephosphorylates PGP to form phosphatidylglycerol (PG). Last, cardiolipin synthase catalyzes the synthesis of cardiolipin by transferring a phosphatidyl group from a second CDP-diacylglycerol to PG. It requires a divalent metal cation cofactor. Newly synthesized cardiolipins undergo remodeling, a process carried out by the enzyme tafazzin. A mutated tafazzin gene disrupts this post-synthetic remodeling and causes Barth syndrome (BTHS), an X-linked human disease (PMID: 16973164). BTHS patients seem to lack acyl specificity and consequently, many potential cardiolipin species can exist (PMID: 16226238).

Reactions and transport
1. NADH + Dihydroxyacetone phosphate + Hydrogen Ion => NAD + Glycerol 3-phosphate; catalysed by Glycerol-3-phosphate dehydrogenase [NAD(+)], cytoplasmic (GPD1)
2. Anteisotridecanoyl-CoA + Glycerol 3-phosphate => Coenzyme A + LPA(a-13:0/0:0); catalysed by Glycerol-3-phosphate acyltransferase 1, mitochondrial (GPAM)
3. LPA(a-13:0/0:0) + Isoeicosanoyl-CoA => Coenzyme A + PA(a-13:0/i-20:0); catalysed by 1-acyl-sn-glycerol-3-phosphate acyltransferase epsilon (AGPAT5)
4. Cytidine triphosphate + PA(a-13:0/i-20:0) => CDP-DG(a-13:0/i-20:0) + Pyrophosphate; catalysed by Phosphatidate cytidylyltransferase 2 (CDS2); EC 2.7.7.41
5. CDP-DG(a-13:0/i-20:0) + Glycerol 3-phosphate => Cytidine monophosphate + PGP(a-13:0/i-20:0); catalysed by CDP-diacylglycerol--glycerol-3-phosphate 3-phosphatidyltransferase, mitochondrial (PGS1); EC 2.7.8.5
6. Water + PGP(a-13:0/i-20:0) => PG(a-13:0/i-20:0) + Phosphate; catalysed by Phosphatidylglycerophosphatase and protein-tyrosine phosphatase 1 (PTPMT1)
7. PG(a-13:0/i-20:0) + CDP-DG(i-24:0/i-13:0) => Cytidine monophosphate + CL(a-13:0/i-20:0/i-24:0/i-13:0); catalysed by Cardiolipin synthase (CRLS1)

Linked pathways
Glycolysis via Dihydroxyacetone phosphate

Proteins
Phosphatidate cytidylyltransferase 2 (CDS2, O95674); Cardiolipin synthase (CRLS1, Q9UJA2); CDP-diacylglycerol--glycerol-3-phosphate 3-phosphatidyltransferase, mitochondrial (PGS1, Q32NB8); Glycerol-3-phosphate acyltransferase 1, mitochondrial (GPAM, Q9HCL2); Glycerol-3-phosphate dehydrogenase [NAD(+)], cytoplasmic (GPD1, P21695); Phosphatidylglycerophosphatase and protein-tyrosine phosphatase 1 (PTPMT1, Q8WUK0); 1-acyl-sn-glycerol-3-phosphate acyltransferase epsilon (AGPAT5, Q9NUQ2)

Metabolites
Anteisotridecanoyl-CoA; CDP-DG(a-13:0/i-20:0); CDP-DG(i-24:0/i-13:0); CL(a-13:0/i-20:0/i-24:0/i-13:0); Coenzyme A; Cytidine monophosphate; Cytidine triphosphate; Dihydroxyacetone phosphate; Glycerol 3-phosphate; Hydrogen Ion; Isoeicosanoyl-CoA; LPA(a-13:0/0:0); NAD; NADH; PA(a-13:0/i-20:0); PG(a-13:0/i-20:0); PGP(a-13:0/i-20:0); Phosphate; Pyrophosphate; Water

References
PMID 16678169, PMID 21173190, PMID 22409430, PMID 18238778, PMID 16460752, PMID 24549054, PMID 7772607, PMID 14702039, PMID 17974005